Pentose and glucuronate interconversions in Lachnospira nov ERR1022391
Subsystem of AGORA2 Lachnospira nov ERR1022391, a genome-scale metabolic model of Lachnospira nov ERR1022391, version 2.01. It holds 8 reactions and 10 genes.
Reactions are grouped by the subsystem they have in other AGORA2 strains.

reaction | equation | compartment | EC | gene rule | PMID
ABTOXy: L-arabinitol:NADP oxidoreductase | L-arabinitol + Nicotinamide adenine dinucleotide phosphate <=> L-arabinose + proton + Nicotinamide adenine dinucleotide phosphate - reduced | cytoplasm | 1.1.1.21 | ERR1022391.contigs.RAST.CDS.407 | -
GUI1: glucuronate isomerase (D-glucuronate) | D-glucuronate <=> D-Fructuronate | cytoplasm | 5.3.1.12 | ERR1022391.contigs.RAST.CDS.1989 | -
MANAO: Mannonate oxidoreductase | D-Mannonate + Nicotinamide adenine dinucleotide <=> D-Fructuronate + proton + Nicotinamide adenine dinucleotide - reduced | cytoplasm | 1.1.1.57 | ERR1022391.contigs.RAST.CDS.1563 or ERR1022391.contigs.RAST.CDS.1448 | -
GUI2: glucuronate isomerase (D-galacturonate) | D-Galacturonate <=> D-Tagaturonate | cytoplasm | 5.3.1.12 | ERR1022391.contigs.RAST.CDS.1989 | -
TAGURr: tagaturonate reductase | D-Altronate + Nicotinamide adenine dinucleotide <=> proton + Nicotinamide adenine dinucleotide - reduced + D-Tagaturonate | cytoplasm | 1.1.1.58 | ERR1022391.contigs.RAST.CDS.1991 | -
MNNH: D-mannonate hydrolyase | D-Mannonate => 2-Dehydro-3-deoxy-D-gluconate + Water | cytoplasm | 4.2.1.8 | ERR1022391.contigs.RAST.CDS.1449 | -
DDGLK: 2-dehydro-3-deoxygluconokinase | 2-Dehydro-3-deoxy-D-gluconate + ATP => 2-Dehydro-3-deoxy-D-gluconate 6-phosphate + ADP + proton | cytoplasm | 2.7.1.178, 2.7.1.45 | ERR1022391.contigs.RAST.CDS.1999 or ERR1022391.contigs.RAST.CDS.88 or ERR1022391.contigs.RAST.CDS.1104 | -
RMK2: Rhamnulokinase | ATP + L-xylulose <=> ADP + proton + L-Xylulose 1-phosphate | cytoplasm | 2.7.1.5 | ERR1022391.contigs.RAST.CDS.466 | -